A KEGG organism pathway
Organism: Chlamydia trachomatis L2/25667R (Prokaryotes > Bacteria > Chlamydiota > Chlamydia)
Derived from the reference map by orthology, which does not show that the pathway is active here.
Only part of this genome's gene assignments is listed here.

Reaction sequence 1:
1) beta-D-Glucose 6-phosphate => D-Glucono-1,5-lactone 6-phosphate. beta-D-Glucose 6-phosphate + NADP+ <=> D-Glucono-1,5-lactone 6-phosphate + NADPH + H+ (R02736, EC 1.1.1.363, 1.1.1.49). Catalysed by glucose-6-phosphate 1-dehydrogenase: L225667R_00187. Alternatively: beta-D-Glucose 6-phosphate + NAD+ <=> D-Glucono-1,5-lactone 6-phosphate + NADH + H+ (R10907, EC 1.1.1.363). Catalysed by glucose-6-phosphate 1-dehydrogenase: L225667R_00187.
2) D-Glucono-1,5-lactone 6-phosphate => 6-Phospho-D-gluconate. D-Glucono-1,5-lactone 6-phosphate + H2O <=> 6-Phospho-D-gluconate (R02035, EC 3.1.1.31). Catalysed by 6-phosphogluconolactonase: L225667R_00188.
3) 6-Phospho-D-gluconate => D-Ribulose 5-phosphate. 6-Phospho-D-gluconate + NADP+ <=> D-Ribulose 5-phosphate + CO2 + NADPH + H+ (R01528, EC 1.1.1.44). Catalysed by 6-phosphogluconate dehydrogenase: L225667R_00066. Alternatively: 6-Phospho-D-gluconate + NAD+ <=> D-Ribulose 5-phosphate + CO2 + NADH + H+ (R10221, EC 1.1.1.343). Catalysed by 6-phosphogluconate dehydrogenase: L225667R_00066.
4) D-Ribulose 5-phosphate <=> D-Xylulose 5-phosphate (R01529, EC 5.1.3.1). Catalysed by ribulose-phosphate 3-epimerase: L225667R_00123.
5) From the product of step 3: D-Ribulose 5-phosphate <=> D-Ribose 5-phosphate. D-Ribose 5-phosphate <=> D-Ribulose 5-phosphate (R01056, EC 5.3.1.6). Catalysed by ribose 5-phosphate isomerase A: L225667R_00217.
6) D-Ribose 5-phosphate + D-Xylulose 5-phosphate <=> Sedoheptulose 7-phosphate + D-Glyceraldehyde 3-phosphate. Sedoheptulose 7-phosphate + D-Glyceraldehyde 3-phosphate <=> D-Ribose 5-phosphate + D-Xylulose 5-phosphate (R01641, EC 2.2.1.1). Catalysed by transketolase: L225667R_00799.
7) Sedoheptulose 7-phosphate + D-Glyceraldehyde 3-phosphate <=> D-Erythrose 4-phosphate + D-Fructose 6-phosphate (R08575, EC 2.2.1.2). Catalysed by transaldolase: L225667R_00319.
8) D-Erythrose 4-phosphate + D-Xylulose 5-phosphate <=> D-Fructose 6-phosphate + D-Glyceraldehyde 3-phosphate. D-Fructose 6-phosphate + D-Glyceraldehyde 3-phosphate <=> D-Erythrose 4-phosphate + D-Xylulose 5-phosphate (R01067, EC 2.2.1.1). Catalysed by transketolase: L225667R_00799.
9) D-Fructose 6-phosphate <=> alpha-D-Glucose 6-phosphate. alpha-D-Glucose 6-phosphate <=> D-Fructose 6-phosphate (R13199, EC 5.3.1.9). Catalysed by glucose-6-phosphate isomerase: L225667R_00393.
10) alpha-D-Glucose 6-phosphate <=> beta-D-Glucose 6-phosphate (R02739, EC 5.3.1.9). Catalysed by glucose-6-phosphate isomerase: L225667R_00393.

Reaction sequence 2:
1) Glycerone phosphate <=> D-Glyceraldehyde 3-phosphate. D-Glyceraldehyde 3-phosphate <=> Glycerone phosphate (R01015, EC 5.3.1.1). Catalysed by triosephosphate isomerase (TIM): L225667R_00339.
2) D-Glyceraldehyde 3-phosphate <=> 3-Phospho-D-glyceroyl phosphate. D-Glyceraldehyde 3-phosphate + Orthophosphate + NAD+ <=> 3-Phospho-D-glyceroyl phosphate + NADH + H+ (R01061, EC 1.2.1.12). Catalysed by glyceraldehyde 3-phosphate dehydrogenase (phosphorylating): L225667R_00534.
3) 3-Phospho-D-glyceroyl phosphate <=> 3-Phospho-D-glycerate. ATP + 3-Phospho-D-glycerate <=> ADP + 3-Phospho-D-glyceroyl phosphate (R01512, EC 2.7.2.3). Catalysed by phosphoglycerate kinase: L225667R_00734.
4) 3-Phospho-D-glycerate <=> 2-Phospho-D-glycerate. 2-Phospho-D-glycerate <=> 3-Phospho-D-glycerate (R01518, EC 5.4.2.11). Catalysed by 2,3-bisphosphoglycerate-dependent phosphoglycerate mutase: L225667R_00764.
5) 2-Phospho-D-glycerate <=> Phosphoenolpyruvate. 2-Phospho-D-glycerate <=> Phosphoenolpyruvate + H2O (R00658, EC 4.2.1.11). Catalysed by enolase 1/2/3: L225667R_00617.
6) Phosphoenolpyruvate => Pyruvate. ATP + Pyruvate <=> ADP + Phosphoenolpyruvate (R00200, EC 2.7.1.40). Catalysed by pyruvate kinase: L225667R_00344.

Reaction sequence 3:
1) 2-Oxoglutarate + Enzyme N6-(lipoyl)lysine => [Dihydrolipoyllysine-residue succinyltransferase] S-succinyldihydrolipoyllysine. 2-Oxoglutarate + Thiamin diphosphate <=> 3-Carboxy-1-hydroxypropyl-ThPP + CO2 (R00621, EC 1.2.4.2). Catalysed by 2-oxoglutarate dehydrogenase E1 component: L225667R_00056. Then: 3-Carboxy-1-hydroxypropyl-ThPP + Enzyme N6-(lipoyl)lysine <=> [Dihydrolipoyllysine-residue succinyltransferase] S-succinyldihydrolipoyllysine + Thiamin diphosphate (R03316, EC 1.2.4.2). Catalysed by 2-oxoglutarate dehydrogenase E1 component: L225667R_00056. Alternatively: 2-Oxoglutarate + Enzyme N6-(lipoyl)lysine <=> [Dihydrolipoyllysine-residue succinyltransferase] S-succinyldihydrolipoyllysine + CO2 (R01700, EC 1.2.4.2). Catalysed by 2-oxoglutarate dehydrogenase E1 component: L225667R_00056.
2) [Dihydrolipoyllysine-residue succinyltransferase] S-succinyldihydrolipoyllysine => Succinyl-CoA + Enzyme N6-(dihydrolipoyl)lysine. Succinyl-CoA + Enzyme N6-(dihydrolipoyl)lysine <=> CoA + [Dihydrolipoyllysine-residue succinyltransferase] S-succinyldihydrolipoyllysine (R02570, EC 2.3.1.61). Catalysed by 2-oxoglutarate dehydrogenase E2 component (dihydrolipoamide succinyltransferase): L225667R_00057, L225667R_00416.
3) Enzyme N6-(dihydrolipoyl)lysine => Enzyme N6-(lipoyl)lysine. Enzyme N6-(dihydrolipoyl)lysine + NAD+ <=> Enzyme N6-(lipoyl)lysine + NADH + H+ (R07618, EC 1.8.1.4). Catalysed by dihydrolipoyl dehydrogenase: L225667R_00587.
4) Succinyl-CoA <=> Succinate. ATP + Succinate + CoA <=> ADP + Orthophosphate + Succinyl-CoA (R00405, EC 6.2.1.5). Catalysed by succinyl-CoA synthetase alpha subunit: L225667R_00876; succinyl-CoA synthetase beta subunit: L225667R_00875.
5) Succinate <=> Fumarate. Quinone + Succinate <=> Hydroquinone + Fumarate (R02164, EC 1.3.5.1). Catalysed by succinate dehydrogenase flavoprotein subunit: L225667R_00622; succinate dehydrogenase iron-sulfur subunit: L225667R_00621.
6) Fumarate <=> (S)-Malate. (S)-Malate <=> Fumarate + H2O (R01082, EC 4.2.1.2). Catalysed by fumarate hydratase, class II: L225667R_00913.
7) (S)-Malate <=> Oxaloacetate. (S)-Malate + NAD+ <=> Oxaloacetate + NADH + H+ (R00342, EC 1.1.1.37). Catalysed by malate dehydrogenase: L225667R_00391.

Reaction sequence 4 (genes listed for only part of it):
1) CO2 + D-Ribulose 1,5-bisphosphate => 3-Phospho-D-glycerate. Reaction R00024.
2) 3-Phospho-D-glycerate <=> 3-Phospho-D-glyceroyl phosphate. Reaction R01512 (L225667R_00734), as in step 3 of reaction sequence 2.
3) 3-Phospho-D-glyceroyl phosphate <=> D-Glyceraldehyde 3-phosphate. Reaction R01061 (L225667R_00534), as in step 2 of reaction sequence 2.
4) D-Glyceraldehyde 3-phosphate <=> Glycerone phosphate. Reaction R01015 (L225667R_00339), as in step 1 of reaction sequence 2.
5) D-Glyceraldehyde 3-phosphate + Glycerone phosphate <=> D-Fructose 1,6-bisphosphate. D-Fructose 1,6-bisphosphate <=> Glycerone phosphate + D-Glyceraldehyde 3-phosphate (R01068, EC 4.1.2.13). Catalysed by fructose-bisphosphate aldolase, class I: L225667R_00219.
6) D-Fructose 1,6-bisphosphate => D-Fructose 6-phosphate. Reaction R00762.
7) D-Fructose 6-phosphate + D-Glyceraldehyde 3-phosphate <=> D-Erythrose 4-phosphate + D-Xylulose 5-phosphate. Reaction R01067 (L225667R_00799), as in step 8 of reaction sequence 1.
8) D-Erythrose 4-phosphate + Glycerone phosphate => Sedoheptulose 1,7-bisphosphate. Sedoheptulose 1,7-bisphosphate <=> Glycerone phosphate + D-Erythrose 4-phosphate (R01829, EC 4.1.2.13). Catalysed by fructose-bisphosphate aldolase, class I: L225667R_00219.
9) From the product of step 7: D-Erythrose 4-phosphate + D-Fructose 6-phosphate <=> Sedoheptulose 7-phosphate + D-Glyceraldehyde 3-phosphate. Reaction R08575 (L225667R_00319), as in step 7 of reaction sequence 1.
10) From the product of step 8: Sedoheptulose 1,7-bisphosphate => Sedoheptulose 7-phosphate. Reaction R01845.
11) Sedoheptulose 7-phosphate + D-Glyceraldehyde 3-phosphate <=> D-Ribose 5-phosphate + D-Xylulose 5-phosphate. Reaction R01641 (L225667R_00799), as in step 6 of reaction sequence 1.
12) D-Ribose 5-phosphate <=> D-Ribulose 5-phosphate. Reaction R01056 (L225667R_00217), as in step 5 of reaction sequence 1.
13) From the product of step 11: D-Xylulose 5-phosphate <=> D-Ribulose 5-phosphate. Reaction R01529 (L225667R_00123), as in step 4 of reaction sequence 1.
14) D-Ribulose 5-phosphate => D-Ribulose 1,5-bisphosphate. Reaction R01523.

Further reactions:
* Acetyl-CoA => Malonyl-CoA. ATP + Acetyl-CoA + HCO3- <=> ADP + Orthophosphate + Malonyl-CoA (R00742, EC 6.4.1.2). Catalysed by acetyl-CoA carboxylase, biotin carboxylase subunit: L225667R_00126; acetyl-CoA carboxylase carboxyl transferase subunit alpha: L225667R_00271; acetyl-CoA carboxylase carboxyl transferase subunit beta: L225667R_00299; acetyl-CoA carboxylase biotin carboxyl carrier protein: L225667R_00125.
* D-Fructose 6-phosphate => D-Fructose 1,6-bisphosphate. ATP + D-Fructose 6-phosphate <=> ADP + D-Fructose 1,6-bisphosphate (R00756, EC 2.7.1.11). Catalysed by 6-phosphofructokinase 1: L225667R_00207.
* Glycine => L-Serine. 5,10-Methylenetetrahydrofolate + Glycine + H2O <=> Tetrahydrofolate + L-Serine (R00945, EC 2.1.2.1). Catalysed by glycine hydroxymethyltransferase: L225667R_00453.
* Glycine => Ammonia. Glycine + Tetrahydrofolate + NAD+ <=> 5,10-Methylenetetrahydrofolate + Ammonia + CO2 + NADH + H+ (R01221, EC 1.4.1.27). Catalysed by dihydrolipoyl dehydrogenase: L225667R_00587; glycine cleavage system H protein: L225667R_00288.
* 10-Formyltetrahydrofolate => 5,10-Methenyltetrahydrofolate. 5,10-Methenyltetrahydrofolate + H2O <=> 10-Formyltetrahydrofolate + H+ (R01655, EC 3.5.4.9). Catalysed by methylenetetrahydrofolate dehydrogenase (NADP+) / methenyltetrahydrofolate cyclohydrolase: L225667R_00081.
* 5,10-Methenyltetrahydrofolate => 5,10-Methylenetetrahydrofolate. 5,10-Methylenetetrahydrofolate + NADP+ <=> 5,10-Methenyltetrahydrofolate + NADPH (R01220, EC 1.5.1.5). Catalysed by methylenetetrahydrofolate dehydrogenase (NADP+) / methenyltetrahydrofolate cyclohydrolase: L225667R_00081.
* Dihydrolipoylprotein => Lipoylprotein. Dihydrolipoylprotein + NAD+ <=> Lipoylprotein + NADH + H+ (R03815, EC 1.8.1.4). Catalysed by dihydrolipoyl dehydrogenase: L225667R_00587.
* Pyruvate => Acetyl-CoA. Pyruvate + CoA + NAD+ <=> Acetyl-CoA + CO2 + NADH + H+ (R00209, EC 1.2.1.104). Catalysed by pyruvate dehydrogenase E1 component subunit alpha: L225667R_00251; pyruvate dehydrogenase E1 component subunit beta: L225667R_00252; dihydrolipoyl dehydrogenase: L225667R_00587; pyruvate dehydrogenase E2 component (dihydrolipoyllysine-residue acetyltransferase): L225667R_00253.
* 2-Oxoglutarate => Succinyl-CoA. 2-Oxoglutarate + CoA + NAD+ <=> Succinyl-CoA + CO2 + NADH + H+ (R08549, EC 1.2.1.105). Catalysed by 2-oxoglutarate dehydrogenase E1 component: L225667R_00056; dihydrolipoyl dehydrogenase: L225667R_00587; 2-oxoglutarate dehydrogenase E2 component (dihydrolipoamide succinyltransferase): L225667R_00057, L225667R_00416.
* alpha-D-Glucose 6-phosphate <=> beta-D-Fructose 6-phosphate (R02740, EC 5.3.1.9). Catalysed by glucose-6-phosphate isomerase: L225667R_00393.

This pathway is Carbon metabolism - Chlamydia trachomatis L2/25667R.
KEGG pathway ctrr01200
Class: Pathway map

Carbon metabolism is the most basic aspect of life. This map presents an overall view of central carbon metabolism, where the number of carbons is shown for each compound denoted by a circle, excluding a cofactor (CoA, CoM, THF, or THMPT) that is replaced by an asterisk. The map contains carbon utilization pathways of glycolysis (map00010), pentose phosphate pathway (map00030), and citrate cycle (map00020), and six known carbon fixation pathways (map00710 and map00720) as well as some pathways of methane metabolism (map00680). The six carbon fixation pathways are: (1) reductive pentose phosphate cycle (Calvin cycle) in plants and cyanobacteria that perform oxygenic photosynthesis, (2) reductive citrate cycle in photosynthetic green sulfur bacteria and some chemolithoautotrophs, (3) 3-hydroxypropionate bi-cycle in photosynthetic green nonsulfur bacteria, two variants of 4-hydroxybutyrate pathways in Crenarchaeota called (4) hydroxypropionate-hydroxybutyrate cycle and (5) dicarboxylate-hydroxybutyrate cycle, and (6) reductive acetyl-CoA pathway in methanogenic bacteria.

Modules complete in this genome:
* Citrate cycle, second carbon oxidation, 2-oxoglutarate => oxaloacetate (M00011)
* Glycolysis, core module involving three-carbon compounds (M00002)
* Pentose phosphate pathway (Pentose phosphate cycle) (M00004)
* Pentose phosphate pathway, oxidative phase, glucose-6P => ribulose-5P (M00006)
* Pentose phosphate pathway, non-oxidative phase, fructose-6P => ribose-5P (M00007)
* Pyruvate oxidation, pyruvate => acetyl-CoA (M00307)
